A KEGG organism pathway
Organism: Escherichia coli O55:H7 RM12579 (EPEC) (Prokaryotes > Bacteria > Enterobacteria > Escherichia)
Genes are placed on KEGG's reference pathway by orthology. The organism may not use every step.

## Reaction sequence 1
1) Acetyl-CoA <=> Acetyl phosphate. Acetyl-CoA + Orthophosphate <=> CoA + Acetyl phosphate (R00230, EC 2.3.1.8). Catalysed by phosphate acetyltransferase: ECO55CA74_14045.
2) Acetyl phosphate <=> Acetate. ATP + Acetate <=> ADP + Acetyl phosphate (R00315, EC 2.7.2.1). Catalysed by acetate kinase: ECO55CA74_14040.

## Further reactions
- L-Cysteate => Taurine. L-Cysteate <=> Taurine + CO2 (R01682, EC 4.1.1.15). Catalysed by glutamate decarboxylase: ECO55CA74_09085, ECO55CA74_20355.
- Taurine => 5-L-Glutamyl-taurine. (5-L-Glutamyl)-peptide + Taurine <=> Peptide + 5-L-Glutamyl-taurine (R01687, EC 2.3.2.2). Catalysed by gamma-glutamyltranspeptidase / glutathione hydrolase: ggt (ECO55CA74_19815).
- Taurine => Aminoacetaldehyde + Sulfite. Taurine + 2-Oxoglutarate + Oxygen <=> Sulfite + Aminoacetaldehyde + Succinate + CO2 (R05320, EC 1.14.11.17). Catalysed by taurine dioxygenase: tauD (ECO55CA74_02310).
- 3-Sulfino-L-alanine => Hypotaurine. 3-Sulfino-L-alanine <=> Hypotaurine + CO2 (R02466, EC 4.1.1.15). Catalysed by glutamate decarboxylase: ECO55CA74_09085, ECO55CA74_20355.

## Compounds on the reference map, across all species
Pyruvate; Acetyl-CoA; L-Glutamate; 2-Oxoglutarate; Acetate; L-Alanine; Acetaldehyde; Sulfite; L-Cysteine; Acetyl phosphate; Taurine; L-Cysteate; Hypotaurine; Sulfoacetaldehyde; 3-Sulfino-L-alanine; Cysteamine; Taurocyamine; N-Phosphotaurocyamine; Taurocholate; 2-Hydroxyethanesulfonate; 5-L-Glutamyl-taurine; Aminoacetaldehyde; Sulfoacetate; Sulfoacetyl-CoA

This pathway is Taurine and hypotaurine metabolism - Escherichia coli O55:H7 RM12579 (EPEC).
KEGG pathway elr00430
Class: Metabolism > Metabolism of other amino acids

## Modules complete in this genome
- Phosphate acetyltransferase-acetate kinase pathway, acetyl-CoA => acetate (M00579)

## Related pathways
- Cysteine and methionine metabolism; Cyanoamino acid metabolism; Glutathione metabolism; Pyruvate metabolism; Sulfur metabolism
